Glutamate metabolism in Escherichia coli SMS-3-5
Subsystem of iEcSMS35_1347 (USDBioinformatics/SBML2DB), a genome-scale metabolic model of Escherichia coli SMS-3-5. It holds 6 reactions and 10 genes.
The model file names no subsystems; reactions are grouped by the subsystem or pathway that their identifiers have in BiGG, VMH, KEGG or MetaCyc, so a group may be only a fragment of its pathway.

- L-Glutamine + H2O -> L-Glutamate + Ammonium in the periplasm. glutaminase (EC 1.4.1.13, 1.4.7.1, 3.5.1.2), encoded by ansB_1 [EcSMS35_3099].
- ATP + L-Glutamate + Ammonium -> ADP + L-Glutamine + H+ + Phosphate in the cytosol. glutamine synthetase (EC 6.3.1.2), encoded by glnA [EcSMS35_4255] or puuA [EcSMS35_1825].
- L-Glutamine + H2O -> L-Glutamate + Ammonium in the cytosol. glutaminase (EC 1.4.1.13, 1.4.7.1, 3.5.1.2), encoded by glsA1 [EcSMS35_0528] or pabB [EcSMS35_1376] or glsA2 [EcSMS35_1648].
- L-Glutamate + H+ -> 4-Aminobutanoate + CO2 in the cytosol. Glutamate Decarboxylase (EC 4.1.1.15), encoded by gadA [EcSMS35_1680].
- L-Glutamate + H2O + NADP+ <-> 2-Oxoglutarate + H+ + NADPH + Ammonium in the cytosol. glutamate dehydrogenase (NADP) (EC 1.4.1.13, 1.4.1.3, 1.4.1.4), encoded by gdhA [EcSMS35_1429].
- 2-Oxoglutarate + L-Glutamine + H+ + NADPH -> 2 L-Glutamate + NADP+ in the cytosol. glutamate synthase (NADPH) (EC 1.4.1.13), encoded by gltB [EcSMS35_3508] and gltD [EcSMS35_3509].